One subsystem of Rectum.out.p_ctg.gfa.seq.fa.len.circular.fa.090 (ParkinsonLab/ChickenGIT_modeling), a genome-scale metabolic model of an organism or community that the file does not name: 13 reactions and 1 gene.

1. Ribulose Phosphate 3 Epimerase, EC 5.1.3.1
   L-ribulose-5-phosphate ⇌ L-Xylulose 5-phosphate  (cytosol)

2. D-ribose-5-phosphate aldose-ketose-isomerase, EC 5.3.1.6
   ribose-5-phosphate ⇌ D-Ribulose5-phosphate  (cytosol)

3. D-Ribulose-5-phosphate 3-epimerase, EC 5.1.3.1
   D-Ribulose5-phosphate ⇌ D-Xylulose5-phosphate  (cytosol)

4. D-Fructose 6-phosphate:D-glyceraldehyde-3-phosphate glycolaldehyde transferase, EC 2.2.1.1
   D-fructose-6-phosphate + Glyceraldehyde3-phosphate ⇌ D-Xylulose5-phosphate + D-Erythrose4-phosphate  (cytosol)
   Genes: Rectum_out_p_ctg_gfa_seq_fa_len_circular_1153259_1151490

5. Sedoheptulose-7-phosphate:D-glyceraldehyde-3-phosphate glycolaldehyde transferase, EC 2.2.1.1
   Glyceraldehyde3-phosphate + Sedoheptulose7-phosphate ⇌ ribose-5-phosphate + D-Xylulose5-phosphate  (cytosol)
   Genes: Rectum_out_p_ctg_gfa_seq_fa_len_circular_1153259_1151490

6. sedoheptulose-7-phosphate:D-glyceraldehyde-3-phosphate glycolaldehydetransferase, EC 2.2.1.1
   ribose-5-phosphate + Aminofructose 6-phosphate ⇌ Sedoheptulose7-phosphate + Iminoerythrose 4-phosphate  (cytosol)
   Genes: Rectum_out_p_ctg_gfa_seq_fa_len_circular_1153259_1151490

7. D-Sedoheptulose-7-phosphate:thiamin diphosphate glycolaldehydetransferase, EC 2.2.1.1
   Sedoheptulose7-phosphate + TPP ⇌ ribose-5-phosphate + 2-(1,2-Dihydroxyethyl)-TPP  (cytosol)
   Genes: Rectum_out_p_ctg_gfa_seq_fa_len_circular_1153259_1151490

8. D-xylulose-5-phosphate:thiamin diphosphate glycolaldehydetransferase, EC 2.2.1.1
   D-Xylulose5-phosphate + TPP ⇌ Glyceraldehyde3-phosphate + 2-(1,2-Dihydroxyethyl)-TPP  (cytosol)
   Genes: Rectum_out_p_ctg_gfa_seq_fa_len_circular_1153259_1151490

9. Sedoheptulose-7-phosphate:D-glyceraldehyde-3-phosphate glycolaldehyde transferase, EC 2.2.1.1
   Glyceraldehyde3-phosphate + Sedoheptulose7-phosphate ⇌ D-Xylulose5-phosphate + alpha-D-Ribose 5-phosphate  (cytosol)
   Genes: Rectum_out_p_ctg_gfa_seq_fa_len_circular_1153259_1151490

10. beta-D-Fructose 6-phosphate:D-glyceraldehyde-3-phosphate glycolaldehyde transferase, EC 2.2.1.1
   Glyceraldehyde3-phosphate + 6-O-phosphonato-beta-D-fructofuranose ⇌ D-Xylulose5-phosphate + D-Erythrose4-phosphate  (cytosol)
   Genes: Rectum_out_p_ctg_gfa_seq_fa_len_circular_1153259_1151490

11. D-ribose-5-phosphate aldose-ketose-isomerase, EC 5.3.1.6
   alpha-D-Ribose 5-phosphate ⇌ D-Ribulose5-phosphate  (cytosol)

12. sedoheptulose-7-phosphate:D-glyceraldehyde-3-phosphate glycolaldehydetransferase, EC 2.2.1.1
   Aminofructose 6-phosphate + alpha-D-Ribose 5-phosphate ⇌ Sedoheptulose7-phosphate + Iminoerythrose 4-phosphate  (cytosol)
   Genes: Rectum_out_p_ctg_gfa_seq_fa_len_circular_1153259_1151490

13. D-Sedoheptulose-7-phosphate:thiamin diphosphate glycolaldehydetransferase, EC 2.2.1.1
   Sedoheptulose7-phosphate + TPP ⇌ 2-(1,2-Dihydroxyethyl)-TPP + alpha-D-Ribose 5-phosphate  (cytosol)
   Genes: Rectum_out_p_ctg_gfa_seq_fa_len_circular_1153259_1151490

Subsystem: pentose phosphate pathway (non-oxidative branch)